One subsystem of AGORA2 Enterococcus faecalis M7, a genome-scale metabolic model of Enterococcus faecalis M7, version 2.01: 9 reactions and 12 genes.

reaction | equation | compartment | EC | gene rule | PMID
D-Glutamate hydro-lyase (cyclizing) | D-Glutamate ⇌ 5-Oxo-D-proline + H2O | cytosol | - | EFM7_RS13695 or WP_002377412.1 | -
glutamate racemase | D-Glutamate ⇌ L-glutamate | cytosol | 5.1.1.3 | 1111677.3.1509.peg | -
L-Alanine Transaminase | 2-Oxoglutarate + L-alanine ⇌ L-glutamate + Pyruvate | cytosol | 2.6.1.2 | 1111677.3.283.peg | -
ATP:L-glutamate 1-phosphotransferase | ATP + L-glutamate + H+ ⇌ ADP + L-Glutamyl 1-phosphate | cytosol | - | WP_002357094.1 or EFM7_RS06165 | -
Glutamine Synthetase | ATP + L-glutamate + Ammonium → ADP + L-glutamine + H+ + phosphate | cytosol | 6.3.1.2 | 1111677.3.1245_18.peg | -
L-Glutamate:NADP+ oxidoreductase (transaminating) | 2 L-glutamate + NADP+ ⇌ 2-Oxoglutarate + L-glutamine + H+ + NADPH | cytosol | 1.4.1.13 | unknown gene and (EFM7_RS04270 or EFM7_RS04370) | -
glutamate dehydrogenase (NADP) | L-glutamate + H2O + NADP+ ⇌ 2-Oxoglutarate + H+ + NADPH + Ammonium | cytosol | 1.4.1.4 | 1111677.3.835_8.peg | -
glutamate synthase (NADH2) | 2-Oxoglutarate + L-glutamine + H+ + NADH → 2 L-glutamate + NAD+ | cytosol | 1.4.1.13 | 1111677.3.135_2.peg or 1111677.3.156_2.peg | -
1-pyrroline-5-carboxylate dehydrogenase | 1-Pyrroline-5-carboxylate + 2 H2O + NAD+ → L-glutamate + H+ + NADH | cytosol | 1.5.1.12 | - | -

Subsystem: Glutamate metabolism